Benzoate degradation in Bifidobacterium dentium ATCC 27678
Subsystem of 473819.7 (emmamglass/ProbioticsAndWomensHealth), a genome-scale metabolic model of Bifidobacterium dentium ATCC 27678. It holds 3 reactions and 6 genes.
The model file names no subsystems; reactions are grouped by the subsystem or pathway that their identifiers have in BiGG, VMH, KEGG or MetaCyc, so a group may be only a fragment of its pathway.
The model names genes by KEGG entries, such as vbc:C5Q97_18630. These are probably homologs, not this organism's own genes.

1. 4-Carboxymuconolactone carboxy-lyase (rxn02483_c), EC 4.1.1.44
   4-Carboxymuconolactone + H+ => 3-oxoadipate-enol-lactone + CO2  (cytosol)
   Genes: vbc:C5Q97_18630 or bde:BDP_1110 or sij:SCIP_0574

2. 4-Carboxymethylbut-3-en-4-olide enol-lactonohydrolase (rxn02144_c), EC 3.1.1.24
   3-oxoadipate-enol-lactone + H2O <=> 3-Oxoadipate + H+  (cytosol)
   Genes: fsu:Fisuc_1824 or gau:GAU_3020

3. (S)-3-Hydroxybutanoyl-CoA:NADP+ oxidoreductase (rxn34632_c), EC 1.1.1.157
   NADPH + H+ + Acetoacetyl-CoA <=> (S)-3-Hydroxybutyryl-CoA + NADP  (cytosol)
   Genes: bde:BDP_1368